One subsystem of Path2Models BMID000000140366, a genome-scale metabolic model of Shewanella amazonensis (strain ATCC BAA-1098 / SB2B): 3 reactions and 4 genes.
The model assigns no subsystems; reactions are grouped by the KEGG pathway of their KEGG reaction, so a group may be only a fragment of its pathway. Arrows are two-way because the pipeline did not curate directions.

1. L-Valine:2-oxoglutarate aminotransferase, EC 2.6.1.42, 2.6.1.6
   3-methyl-2-oxobutanoate + L-glutamate <=> L-valine zwitterion + 2-oxoglutarate  (intracellular)
   Genes: Sama_3299 or Sama_1697 or Sama_2067 or MetaCyc_GH0T_3423_MONOMER
   KEGG R01214

2. L-Isoleucine:2-oxoglutarate aminotransferase, EC 2.6.1.42, 2.6.1.67
   2-oxoglutarate + L-isoleucine zwitterion <=> (S)-3-methyl-2-oxovalerate + L-glutamate  (intracellular)
   Genes: Sama_3299 or Sama_2067 or MetaCyc_GH0T_3423_MONOMER
   KEGG R02199

3. L-Leucine:2-oxoglutarate aminotransferase, EC 2.6.1.42, 2.6.1.6, 2.6.1.67
   4-methyl-2-oxopentanoate + L-glutamate <=> L-leucine zwitterion + 2-oxoglutarate  (intracellular)
   Genes: Sama_3299 or Sama_2067 or MetaCyc_GH0T_3423_MONOMER
   KEGG R01090

Genes: Sama_3299, Sama_1697, Sama_2067, MetaCyc_GH0T_3423_MONOMER

Subsystem: Glucosinolate biosynthesis